One subsystem of JX_bin_7_pep (JianfengLiu1/Biohydrogen_GEMs_iMeta), a genome-scale metabolic model of an organism or community that the file does not name: 89 reactions and 67 genes.
The model file names no subsystems; reactions are grouped by the subsystem or pathway that their identifiers have in BiGG, VMH, KEGG or MetaCyc, so a group may be only a fragment of its pathway.

1. 2-Oxobutanoate transport (transport mechanism unknown - evidence from biolog data)
   2-Oxobutanoate [extracellular space] <=> 2-Oxobutanoate [cytosol]

2. 3 methylbutanoic acid transport H symport
   3 methylbutanoic acid [cytosol] + H+ [cytosol] <=> 3 methylbutanoic acid [extracellular space] + H+ [extracellular space]

3. Dipeptide transport via ABC system ala-gln
   Ala-Gln [extracellular space] + ATP [cytosol] + H2O [cytosol] => ADP [cytosol] + Ala-Gln [cytosol] + H+ [cytosol] + Phosphate [cytosol]

4. Dipeptide transport via ABC system ala-gly
   L-alanylglycine [extracellular space] + ATP [cytosol] + H2O [cytosol] => ADP [cytosol] + L-alanylglycine [cytosol] + H+ [cytosol] + Phosphate [cytosol]

5. Dipeptide transport via ABC system ala-his
   Ala-His [extracellular space] + ATP [cytosol] + H2O [cytosol] => ADP [cytosol] + Ala-His [cytosol] + H+ [cytosol] + Phosphate [cytosol]

6. Dipeptide transport via ABC system ala-leu
   Ala-Leu [extracellular space] + ATP [cytosol] + H2O [cytosol] => ADP [cytosol] + Ala-Leu [cytosol] + H+ [cytosol] + Phosphate [cytosol]

7. Dipeptide transport via ABC system ala-thr
   Ala-L-Thr-L [extracellular space] + ATP [cytosol] + H2O [cytosol] => ADP [cytosol] + Ala-L-Thr-L [cytosol] + H+ [cytosol] + Phosphate [cytosol]

8. L-alanine transport via ABC system
   L-Alanine [extracellular space] + ATP [cytosol] + H2O [cytosol] => ADP [cytosol] + L-Alanine [cytosol] + H+ [cytosol] + Phosphate [cytosol]
   Genes: JX_bin_7_GM000727 or JX_bin_7_GM000728 or JX_bin_7_GM001369 or JX_bin_7_GM001370 or (JX_bin_7_GM000761 and JX_bin_7_GM000763 and JX_bin_7_GM000764 and JX_bin_7_GM001657 and JX_bin_7_GM001659)
   MetaNetX MNXR95703

9. L-arabinose transport via ABC system, EC 3.6.3.17
   L-Arabinose [extracellular space] + ATP [cytosol] + H2O [cytosol] => ADP [cytosol] + L-Arabinose [cytosol] + H+ [cytosol] + Phosphate [cytosol]
   Genes: JX_bin_7_GM000295 and JX_bin_7_GM000350
   MetaNetX MNXR95935

10. L-arabinose transport via proton symport
   L-Arabinose [extracellular space] + H+ [extracellular space] => L-Arabinose [cytosol] + H+ [cytosol]
   Genes: JX_bin_7_GM000202
   MetaNetX MNXR95936

11. L-aspartate transport via ABC system, EC 3.6.3.21
   L-Aspartate [extracellular space] + ATP [cytosol] + H2O [cytosol] => ADP [cytosol] + L-Aspartate [cytosol] + H+ [cytosol] + Phosphate [cytosol]
   Genes: JX_bin_7_GM000727 or JX_bin_7_GM000728 or JX_bin_7_GM001369 or JX_bin_7_GM001370 or (JX_bin_7_GM000466 and JX_bin_7_GM000467)
   Rhea 29039, 29040; MetaNetX MNXR96103

12. Calcium efflux  via ABC system, EC 3.6.3.8
   ATP [cytosol] + Calcium [cytosol] + H2O [cytosol] => ADP [cytosol] + Calcium [extracellular space] + H+ [cytosol] + Phosphate [cytosol]
   Genes: JX_bin_7_GM001306
   Rhea 18105, 18106; MetaNetX MNXR96435

13. Choline transport via ABC system
   ATP [cytosol] + Choline [extracellular space] + H2O [cytosol] => ADP [cytosol] + Choline [cytosol] + H+ [cytosol] + Phosphate [cytosol]
   Genes: JX_bin_7_GM000242 or JX_bin_7_GM000903 or JX_bin_7_GM000912
   Rhea 38715, 38716; MetaNetX MNXR96691

14. COAt
   Coenzyme A [extracellular space] <=> Coenzyme A [cytosol]
   MetaNetX MNXR96815

15. L cystine transport via ABC system
   ATP [cytosol] + L-Cystathionine [extracellular space] + H2O [cytosol] => ADP [cytosol] + L-Cystathionine [cytosol] + H+ [cytosol] + Phosphate [cytosol]
   MetaNetX MNXR97023

16. L-cysteine transport via ABC system, EC 3.6.3.21
   ATP [cytosol] + L-Cysteine [extracellular space] + H2O [cytosol] => ADP [cytosol] + L-Cysteine [cytosol] + H+ [cytosol] + Phosphate [cytosol]
   Genes: JX_bin_7_GM000225 or JX_bin_7_GM000727 or JX_bin_7_GM000728 or JX_bin_7_GM001369 or JX_bin_7_GM001370
   Rhea 29783, 29784; MetaNetX MNXR97025

17. Major Facilitator(MFS) TCDB:2.A.1.14.6
   Chloride [extracellular space] <=> Chloride [cytosol]
   Rhea 29823, 29824; MetaNetX MNXR96797

18. Copper transport via ABC system, EC 3.6.3.4
   ATP [cytosol] + Copper [extracellular space] + H2O [cytosol] => ADP [cytosol] + Copper [cytosol] + H+ [cytosol] + Phosphate [cytosol]
   Genes: JX_bin_7_GM000688
   Rhea 10376, 10377; MetaNetX MNXR96952

19. Dipeptide transport via ABC system  ala asp
   Ala L asp L [extracellular space] + ATP [cytosol] + H2O [cytosol] => ADP [cytosol] + Ala L asp L [cytosol] + H+ [cytosol] + Phosphate [cytosol]
   Rhea 37263, 37264; MetaNetX MNXR97467

20. Dipeptide transport via ABC system  gly glu
   ATP [cytosol] + Gly glu L [extracellular space] + H2O [cytosol] => ADP [cytosol] + Gly glu L [cytosol] + H+ [cytosol] + Phosphate [cytosol]
   MetaNetX MNXR97468

21. Dipeptide transport via ABC system  met ala
   ATP [cytosol] + H2O [cytosol] + Met L ala L C8H16N2O3S [extracellular space] => ADP [cytosol] + H+ [cytosol] + Met L ala L C8H16N2O3S [cytosol] + Phosphate [cytosol]
   MetaNetX MNXR97470

22. Dipeptide transport via ABC system  gly asp
   ATP [cytosol] + Gly asp L [extracellular space] + H2O [cytosol] => ADP [cytosol] + Gly asp L [cytosol] + H+ [cytosol] + Phosphate [cytosol]
   MetaNetX MNXR142734

23. Dipeptide transport via ABC system  gly pro L
   ATP [cytosol] + Gly pro L C7H12N2O3 [extracellular space] + H2O [cytosol] => ADP [cytosol] + Gly pro L C7H12N2O3 [cytosol] + H+ [cytosol] + Phosphate [cytosol]
   MetaNetX MNXR97472

24. Dipeptide transport via ABC system  ala glu
   Ala L glu L [extracellular space] + ATP [cytosol] + H2O [cytosol] => ADP [cytosol] + Ala L glu L [cytosol] + H+ [cytosol] + Phosphate [cytosol]
   MetaNetX MNXR97474

25. Dipeptide transport via ABC system  gly asn
   ATP [cytosol] + Gly asn L [extracellular space] + H2O [cytosol] => ADP [cytosol] + Gly asn L [cytosol] + H+ [cytosol] + Phosphate [cytosol]
   MetaNetX MNXR97479

26. Iron (II) transport via ABC system
   ATP [cytosol] + Fe2+ [extracellular space] + H2O [cytosol] => ADP [cytosol] + Fe2+ [cytosol] + H+ [cytosol] + Phosphate [cytosol]
   Genes: JX_bin_7_GM000116
   MetaNetX MNXR99504

27. Iron (III) transport via ABC system, EC 3.6.3.30
   ATP [cytosol] + Iron (Fe3+) [extracellular space] + H2O [cytosol] => ADP [cytosol] + Iron (Fe3+) [cytosol] + H+ [cytosol] + Phosphate [cytosol]
   Genes: JX_bin_7_GM000116 or JX_bin_7_GM000674
   Rhea 12332, 12333; MetaNetX MNXR99525

28. FEexchange
   Iron (Fe3+) [extracellular space] <=> Iron (Fe3+) [cytosol]

29. L-Fucose transport (transport mechanism unknown - evidence from biolog data)
   L-Fucose [extracellular space] <=> L-Fucose [cytosol]

30. Galactitol transport via PEP:Pyr PTS
   Galactitol [extracellular space] + Phosphoenolpyruvate [cytosol] => Galactitol 1-phosphate [cytosol] + Pyruvate [cytosol]
   MetaNetX MNXR100018

31. D-gluconate transport via proton symport, reversible
   D-Gluconate [extracellular space] + H+ [extracellular space] => D-Gluconate [cytosol] + H+ [cytosol]
   Genes: JX_bin_7_GM001421
   Rhea 28831, 28832; MetaNetX MNXR100209

32. D-glucuronate transport via proton symport, reversible
   D-Glucuronate [extracellular space] + H+ [extracellular space] => D-Glucuronate [cytosol] + H+ [cytosol]
   Rhea 28955, 28956; MetaNetX MNXR100234

33. D-glucose transport via ABC system, EC 3.6.3.17
   ATP [cytosol] + D-Glucose [extracellular space] + H2O [cytosol] => ADP [cytosol] + D-Glucose [cytosol] + H+ [cytosol] + Phosphate [cytosol]
   Genes: JX_bin_7_GM000296 or JX_bin_7_GM000351
   MetaNetX MNXR100236

34. L-glutamine transport via ABC system, EC 3.6.3.21
   ATP [cytosol] + L-Glutamine [extracellular space] + H2O [cytosol] => ADP [cytosol] + L-Glutamine [cytosol] + H+ [cytosol] + Phosphate [cytosol]
   Genes: JX_bin_7_GM000225 or JX_bin_7_GM000466 or JX_bin_7_GM000727 or JX_bin_7_GM000728 or JX_bin_7_GM001369 or JX_bin_7_GM001370
   Rhea 29895, 29896; MetaNetX MNXR100258

35. L-glutamate transport via ABC system, EC 3.6.3.21
   ATP [cytosol] + L-Glutamate [extracellular space] + H2O [cytosol] => ADP [cytosol] + L-Glutamate [cytosol] + H+ [cytosol] + Phosphate [cytosol]
   Genes: JX_bin_7_GM000466 or JX_bin_7_GM000727 or JX_bin_7_GM000728 or JX_bin_7_GM001369 or JX_bin_7_GM001370 or (JX_bin_7_GM000466 and JX_bin_7_GM000467)
   Rhea 29035, 29036; MetaNetX MNXR100299

36. Glycine betaine transport via ABC system
   ATP [cytosol] + Glycine betaine [extracellular space] + H2O [cytosol] => ADP [cytosol] + Glycine betaine [cytosol] + H+ [cytosol] + Phosphate [cytosol]
   Genes: JX_bin_7_GM000242 or JX_bin_7_GM000903 or JX_bin_7_GM001539 or (JX_bin_7_GM000880 and JX_bin_7_GM001087)
   Rhea 32783, 32784; MetaNetX MNXR100314

37. Sn-Glycerol 3-phosphate transport via ABC system, EC 3.6.3.20
   ATP [cytosol] + Glycerol 3-phosphate [extracellular space] + H2O [cytosol] => ADP [cytosol] + Glycerol 3-phosphate [cytosol] + H+ [cytosol] + Phosphate [cytosol]
   Genes: JX_bin_7_GM000350 or JX_bin_7_GM000351
   Rhea 21668, 21669; MetaNetX MNXR100320

38. Gly-Cys ABC transporters
   ATP [cytosol] + Gly-Cys [extracellular space] + H2O [cytosol] => ADP [cytosol] + Gly-Cys [cytosol] + Phosphate [cytosol]

39. Dipeptide transport via ABC system gly-gln
   ATP [cytosol] + Gly-Gln [extracellular space] + H2O [cytosol] => ADP [cytosol] + Gly-Gln [cytosol] + H+ [cytosol] + Phosphate [cytosol]

40. Tripeptide transport
   ATP [cytosol] + Glycine-glycine-glutamine tripeptide [extracellular space] + H2O [cytosol] => ADP [cytosol] + Glycine-glycine-glutamine tripeptide [cytosol] + H+ [cytosol] + Phosphate [cytosol]

41. Gly-Leu ABC transporters
   ATP [cytosol] + Gly-Leu [extracellular space] + H2O [cytosol] => ADP [cytosol] + Gly-Leu [cytosol] + Phosphate [cytosol]

42. Dipeptide transport via ABC system gly-met
   ATP [cytosol] + Gly-Met [extracellular space] + H2O [cytosol] => ADP [cytosol] + Gly-Met [cytosol] + H+ [cytosol] + Phosphate [cytosol]

43. Gly-Phe ABC transporters
   ATP [cytosol] + Gly-Phe [extracellular space] + H2O [cytosol] => ADP [cytosol] + Gly-Phe [cytosol] + Phosphate [cytosol]

44. Gly-Try ABC transporters
   ATP [cytosol] + Gly-Tyr [extracellular space] + H2O [cytosol] => ADP [cytosol] + Gly-Tyr [cytosol] + Phosphate [cytosol]

45. Glutathione transport
   ATP [cytosol] + Reduced glutathione [extracellular space] + H2O [cytosol] => ADP [cytosol] + Reduced glutathione [cytosol] + H+ [cytosol] + Phosphate [cytosol]
   Genes: JX_bin_7_GM000225 or JX_bin_7_GM000466

46. H2s transport (diffusion)
   Hydrogen sulfide [cytosol] <=> Hydrogen sulfide [extracellular space]
   Genes: none (spontaneous)
   MetaNetX MNXR100494

47. L-histidine transport via ABC system, EC 3.6.3.21
   ATP [cytosol] + H2O [cytosol] + L-Histidine [extracellular space] => ADP [cytosol] + H+ [cytosol] + L-Histidine [cytosol] + Phosphate [cytosol]
   Genes: JX_bin_7_GM000727 or JX_bin_7_GM000728 or JX_bin_7_GM001369 or JX_bin_7_GM001370
   Rhea 29891, 29892; MetaNetX MNXR100644

48. L-isoleucine transport via ABC system
   ATP [cytosol] + H2O [cytosol] + L-Isoleucine [extracellular space] => ADP [cytosol] + H+ [cytosol] + L-Isoleucine [cytosol] + Phosphate [cytosol]
   Genes: JX_bin_7_GM000727 or JX_bin_7_GM000728 or JX_bin_7_GM001369 or JX_bin_7_GM001370 or (JX_bin_7_GM000761 and JX_bin_7_GM000763 and JX_bin_7_GM000764 and JX_bin_7_GM001657 and JX_bin_7_GM001659)
   Rhea 29819, 29820; MetaNetX MNXR100821

49. L isoleucine reversible transport via proton symport
   H+ [extracellular space] + L-Isoleucine [extracellular space] => H+ [cytosol] + L-Isoleucine [cytosol]
   Genes: JX_bin_7_GM000013 or JX_bin_7_GM001047
   MetaNetX MNXR100822

50. Myo-Inositol transport (transport mechanism unknown - evidence from biolog data)
   Myo-Inositol [extracellular space] <=> Myo-Inositol [cytosol]

51. Inositol transport in via ABC transport
   ATP [cytosol] + H2O [cytosol] + Myo-Inositol [extracellular space] => ADP [cytosol] + H+ [cytosol] + Myo-Inositol [cytosol] + Phosphate [cytosol]
   Genes: JX_bin_7_GM000350 and JX_bin_7_GM000674
   MetaNetX MNXR100846

52. Potassium transport via uniport (facilitated diffusion)
   Potassium [extracellular space] <=> Potassium [cytosol]
   Rhea 29463, 29464; MetaNetX MNXR100950

53. L-leucine transport via ABC system
   ATP [cytosol] + H2O [cytosol] + L-Leucine [extracellular space] => ADP [cytosol] + H+ [cytosol] + L-Leucine [cytosol] + Phosphate [cytosol]
   Genes: JX_bin_7_GM000727 or JX_bin_7_GM000728 or JX_bin_7_GM001369 or JX_bin_7_GM001370 or (JX_bin_7_GM000761 and JX_bin_7_GM000763 and JX_bin_7_GM000764 and JX_bin_7_GM001657 and JX_bin_7_GM001659)
   Rhea 29807, 29808; MetaNetX MNXR101054

54. L leucine reversible transport via proton symport
   H+ [extracellular space] + L-Leucine [extracellular space] => H+ [cytosol] + L-Leucine [cytosol]
   Genes: JX_bin_7_GM000013 or JX_bin_7_GM001047
   MetaNetX MNXR101055

55. Tripeptide transport
   ATP [cytosol] + H2O [cytosol] + Lysine-glutamine-glycine tripeptide [extracellular space] => ADP [cytosol] + H+ [cytosol] + Lysine-glutamine-glycine tripeptide [cytosol] + Phosphate [cytosol]

56. Maltotriose transport via ABC system, EC 3.6.3
   ATP [cytosol] + H2O [cytosol] + Maltotriose [extracellular space] => ADP [cytosol] + H+ [cytosol] + Maltotriose [cytosol] + Phosphate [cytosol]
   Genes: JX_bin_7_GM001346
   MetaNetX MNXR101358

57. Maltose transport via ABC system, EC 3.6.3.19
   ATP [cytosol] + H2O [cytosol] + Maltose [extracellular space] => ADP [cytosol] + H+ [cytosol] + Maltose [cytosol] + Phosphate [cytosol]
   Genes: JX_bin_7_GM000296 or JX_bin_7_GM000351 or JX_bin_7_GM001346 or (JX_bin_7_GM000202 and JX_bin_7_GM000203)
   Rhea 22132, 22133; MetaNetX MNXR101362

58. D-methionine transport via ABC system
   ATP [cytosol] + H2O [cytosol] + D-Methionine [extracellular space] => ADP [cytosol] + H+ [cytosol] + D-Methionine [cytosol] + Phosphate [cytosol]
   Genes: JX_bin_7_GM000279 or JX_bin_7_GM000728 or JX_bin_7_GM001208 or (JX_bin_7_GM000279 and JX_bin_7_GM000280) or (JX_bin_7_GM000279 and JX_bin_7_GM000280 and JX_bin_7_GM000281)
   Rhea 29767, 29768; MetaNetX MNXR101472

59. L-methionine transport via ABC system
   ATP [cytosol] + H2O [cytosol] + L-Methionine [extracellular space] => ADP [cytosol] + H+ [cytosol] + L-Methionine [cytosol] + Phosphate [cytosol]
   Genes: JX_bin_7_GM000279 or JX_bin_7_GM000280 or JX_bin_7_GM000727 or JX_bin_7_GM000728 or JX_bin_7_GM001208 or JX_bin_7_GM001369 or JX_bin_7_GM001370 or (JX_bin_7_GM000279 and JX_bin_7_GM000280)
   Rhea 29779, 29780; MetaNetX MNXR101489

60. Magnesium transport in/out via permease (no H+)
   Magnesium [cytosol] <=> Magnesium [extracellular space]
   Genes: JX_bin_7_GM000858 or JX_bin_7_GM001327 or JX_bin_7_GM001627
   Rhea 29827, 29828; MetaNetX MNXR101507

61. Manganese transport via ABC system, EC 3.6.3.35
   ATP [cytosol] + H2O [cytosol] + Manganese [extracellular space] => ADP [cytosol] + H+ [cytosol] + Manganese [cytosol] + Phosphate [cytosol]
   Genes: JX_bin_7_GM001372
   Rhea 17365, 17366; MetaNetX MNXR101680

62. Sodium proton antiporter (H:NA is 2)
   2 H+ [extracellular space] + Sodium [cytosol] => 2 H+ [cytosol] + Sodium [extracellular space]
   Genes: JX_bin_7_GM000784 or JX_bin_7_GM000785
   Rhea 29251, 29252; MetaNetX MNXR101915

63. Ammonia ireversible transport (periplasm)
   H+ [periplasm] + Ammonium [periplasm] => H+ [cytosol] + Ammonium [cytosol]
   Genes: JX_bin_7_GM001051
   MetaNetX MNXR101953

64. Phosphate transport via ABC system, EC 3.6.3.27
   ATP [cytosol] + H2O [cytosol] + Phosphate [extracellular space] => ADP [cytosol] + H+ [cytosol] + 2 Phosphate [cytosol]
   Genes: JX_bin_7_GM000571 or JX_bin_7_GM000572 or JX_bin_7_GM000573 or JX_bin_7_GM000574
   Rhea 24440, 24441; MetaNetX MNXR102870

65. Inorganic diphosphatase (sodium translocation)
   H2O [cytosol] + Sodium [cytosol] + Diphosphate [cytosol] => H+ [cytosol] + Sodium [extracellular space] + 2 Phosphate [cytosol]
   Genes: JX_bin_7_GM001588
   MetaNetX MNXR103072

66. Tripeptide Opp3 transport
   ATP [cytosol] + H2O [cytosol] + Proline-histidine-glutamine tripeptide [extracellular space] => ADP [cytosol] + H+ [cytosol] + Phosphate [cytosol] + Proline-histidine-glutamine tripeptide [cytosol]

67. L-proline transport via ABC system
   ATP [cytosol] + H2O [cytosol] + L-Proline [extracellular space] => ADP [cytosol] + H+ [cytosol] + Phosphate [cytosol] + L-Proline [cytosol]
   Genes: JX_bin_7_GM000727 or JX_bin_7_GM000728 or JX_bin_7_GM001369 or JX_bin_7_GM001370 or JX_bin_7_GM001539 or (JX_bin_7_GM000880 and JX_bin_7_GM001087)
   Rhea 29815, 29816; MetaNetX MNXR103210

68. O Phospho L serine transport in via proton symport
   H+ [extracellular space] + O-Phospho-L-serine [extracellular space] => H+ [cytosol] + O-Phospho-L-serine [cytosol]
   MetaNetX MNXR103245

69. Putrescine transport via ABC system, EC 3.6.3.31
   ATP [cytosol] + H2O [cytosol] + Putrescine [extracellular space] => ADP [cytosol] + H+ [cytosol] + Phosphate [cytosol] + Putrescine [cytosol]
   Genes: JX_bin_7_GM000674 or (JX_bin_7_GM001330 and JX_bin_7_GM001331 and JX_bin_7_GM001332 and JX_bin_7_GM001333)
   Rhea 29995, 29996; MetaNetX MNXR103338

70. Tripeptide transport
   ATP [cytosol] + H2O [cytosol] + Serine-glutamine-glycine tripeptide [extracellular space] => ADP [cytosol] + H+ [cytosol] + Phosphate [cytosol] + Serine-glutamine-glycine tripeptide [cytosol]

71. Siderophore Mediated Iron Acquisition: Staphyloferrin B transport via ABC
   ATP [cytosol] + H2O [cytosol] + Iron bound extracellular staphyloferrin A [extracellular space] => ADP [cytosol] + Fe2+ [cytosol] + H+ [cytosol] + Phosphate [cytosol] + Staphyloferrin A [cytosol]
   Genes: JX_bin_7_GM000116

72. Siderophore Mediated Iron Acquisition: Staphyloferrin A export
   ATP [cytosol] + H2O [cytosol] + Staphyloferrin A [cytosol] => ADP [cytosol] + H+ [cytosol] + Phosphate [cytosol] + Staphyloferrin A [extracellular space]
   Genes: JX_bin_7_GM000116

73. Spermidine transport via ABC system, EC 3.6.3.31
   ATP [cytosol] + H2O [cytosol] + Spermidine [extracellular space] => ADP [cytosol] + H+ [cytosol] + Phosphate [cytosol] + Spermidine [cytosol]
   Genes: JX_bin_7_GM000674 or JX_bin_7_GM001330 or JX_bin_7_GM001332
   Rhea 29999, 30000; MetaNetX MNXR104494

74. Taurine transport via ABC system, EC 3.6.3.36
   ATP [cytosol] + H2O [cytosol] + Taurine [extracellular space] => ADP [cytosol] + H+ [cytosol] + Phosphate [cytosol] + Taurine [cytosol]
   Genes: JX_bin_7_GM000242 or (JX_bin_7_GM000024 and JX_bin_7_GM000278)
   Rhea 14613, 14614; MetaNetX MNXR104732

75. L-valine transport via ABC system
   ATP [cytosol] + H2O [cytosol] + L-Valine [extracellular space] => ADP [cytosol] + H+ [cytosol] + Phosphate [cytosol] + L-Valine [cytosol]
   Genes: JX_bin_7_GM000727 or JX_bin_7_GM000728 or JX_bin_7_GM001369 or JX_bin_7_GM001370 or (JX_bin_7_GM000761 and JX_bin_7_GM000763 and JX_bin_7_GM000764 and JX_bin_7_GM001657 and JX_bin_7_GM001659)
   Rhea 29803, 29804; MetaNetX MNXR105187

76. L valine reversible transport via proton symport
   H+ [extracellular space] + L-Valine [extracellular space] => H+ [cytosol] + L-Valine [cytosol]
   Genes: JX_bin_7_GM000013 or JX_bin_7_GM001047
   MetaNetX MNXR105188

77. D-xylose transport via ABC system
   ATP [cytosol] + H2O [cytosol] + D-Xylose [extracellular space] => ADP [cytosol] + H+ [cytosol] + Phosphate [cytosol] + D-Xylose [cytosol]
   Genes: JX_bin_7_GM000631 and JX_bin_7_GM000632 and JX_bin_7_GM001404
   Rhea 29899, 29900; MetaNetX MNXR105268

78. D-xylose transport in via proton symport
   H+ [extracellular space] + D-Xylose [extracellular space] => H+ [cytosol] + D-Xylose [cytosol]
   Genes: JX_bin_7_GM000202
   Rhea 28959, 28960; MetaNetX MNXR105271

79. Zinc transport via ABC system, EC 3.6.3.5
   ATP [cytosol] + H2O [cytosol] + Zinc [extracellular space] => ADP [cytosol] + H+ [cytosol] + Phosphate [cytosol] + Zinc [cytosol]
   Genes: JX_bin_7_GM001632
   Rhea 29795, 29796; MetaNetX MNXR105281

80. Facilitated diffusion
   Folate [extracellular space] => Folate [cytosol]
   MetaNetX MNXR105408

81. Nitrate transport in via nitrite antiport
   Nitrite [cytosol] + Nitrate [extracellular space] => Nitrite [extracellular space] + Nitrate [cytosol]
   Rhea http://identifiers.org/rhea/28743,http://identifiers.org/rhea/28744,http://identifiers.org/rhea/28745,http://identifiers.org/rhea/28746

82. ADD_xyl
   Diphosphate [extracellular space] + H+ [extracellular space] => Diphosphate [cytosol] + H+ [cytosol]

83. PIexchange
   Phosphate [extracellular space] <=> Phosphate [cytosol]

84. Acetoin transport via ABC system
   R Acetoin [extracellular space] + ATP [cytosol] + H2O [cytosol] => R Acetoin [cytosol] + ADP [cytosol] + H+ [cytosol] + Phosphate [cytosol]
   Genes: JX_bin_7_GM000221 or (JX_bin_7_GM000042 and JX_bin_7_GM000221)
   MetaNetX MNXR95424

85. Acetoin efflux  via ABC system
   R Acetoin [cytosol] + ATP [cytosol] + H2O [cytosol] => R Acetoin [extracellular space] + ADP [cytosol] + H+ [cytosol] + Phosphate [cytosol]
   Genes: JX_bin_7_GM000042 and JX_bin_7_GM000221
   MetaNetX MNXR95425

86. Cobalt (Co+2) transport via diffusion (extracellular to cytoplasm)
   Co2+ [cytosol] <=> Co2+ [extracellular space]
   Genes: JX_bin_7_GM000858 or JX_bin_7_GM001627
   Rhea 28578, 28579; MetaNetX MNXR96821

87. Cobalt transport via ABC system
   ATP [cytosol] + Co2+ [extracellular space] + H2O [cytosol] => ADP [cytosol] + Co2+ [cytosol] + H+ [cytosol] + Phosphate [cytosol]
   Genes: JX_bin_7_GM000829 and JX_bin_7_GM000830
   Rhea 32779, 32780; MetaNetX MNXR96862

88. D-ribose transport via ABC system, EC 3.6.3.17
   ATP [cytosol] + H2O [cytosol] + D-Ribose [extracellular space] => ADP [cytosol] + H+ [cytosol] + Phosphate [cytosol] + D-Ribose [cytosol]
   Genes: JX_bin_7_GM000296 or JX_bin_7_GM000351 or JX_bin_7_GM000631 or (JX_bin_7_GM000456 and JX_bin_7_GM000631) or (JX_bin_7_GM001404 and JX_bin_7_GM001602) or (JX_bin_7_GM000455 and JX_bin_7_GM000456 and JX_bin_7_GM001604) or (JX_bin_7_GM000456 and JX_bin_7_GM001602 and JX_bin_7_GM001604) or (JX_bin_7_GM000631 and JX_bin_7_GM001603 and JX_bin_7_GM001604)
   Rhea 29903, 29904; MetaNetX MNXR104034

89. D ribose transport out via ABC system
   ATP [cytosol] + H2O [cytosol] + D-Ribose [cytosol] => ADP [cytosol] + H+ [cytosol] + Phosphate [cytosol] + D-Ribose [extracellular space]
   Genes: JX_bin_7_GM000456 and JX_bin_7_GM001602 and JX_bin_7_GM001604
   Rhea 29903, 29904; MetaNetX MNXR104035

Subsystem: Transport